Pathway: Metabolic pathways - Cronobacter universalis (part 5 of 9)
KEGG pathway cui01100
Organism: Cronobacter universalis (Prokaryotes > Bacteria > Enterobacteria > Cronobacter)
Derived from the reference map by orthology, which does not show that the pathway is active here.
Only part of this genome's gene assignments is listed here.

Lipoic acid biosynthesis, plants and bacteria, octanoyl-ACP => dihydrolipoyl-E2/H (module M00881, complete in this genome):
(2) [Lipoyl-carrier protein E2]-N6-octanoyl-L-lysine <=> Enzyme N6-(dihydrolipoyl)lysine. [Lipoyl-carrier protein E2]-N6-octanoyl-L-lysine + [Fe-S] cluster scaffold protein carrying a [4Fe-4S]2+ cluster + 2 S-Adenosyl-L-methionine + 2 Reduced [2Fe-2S] ferredoxin + 8 H+ <=> Enzyme N6-(dihydrolipoyl)lysine + [Fe-S] cluster scaffold protein + 2 Hydrogen sulfide + 4 Fe2+ + 2 L-Methionine + 2 5'-Deoxyadenosine + 2 Oxidized [2Fe-2S] ferredoxin (R12423, EC 2.8.1.8). Catalysed by lipoyl synthase: AFK65_05750.
(3) From the substrate of step 1: Octanoyl-[acp] <=> [Glycine cleavage system H]-N6-octanoyl-L-lysine. Octanoyl-[acp] + Glycine cleavage system H <=> [Glycine cleavage system H]-N6-octanoyl-L-lysine + Acyl-carrier protein (R12428, EC 2.3.1.181). Catalysed by lipoyl(octanoyl) transferase: AFK65_05760.
(4) [Glycine cleavage system H]-N6-octanoyl-L-lysine <=> Dihydrolipoylprotein. [Glycine cleavage system H]-N6-octanoyl-L-lysine + [Fe-S] cluster scaffold protein carrying a [4Fe-4S]2+ cluster + 2 S-Adenosyl-L-methionine + 2 Reduced [2Fe-2S] ferredoxin + 8 H+ <=> Dihydrolipoylprotein + [Fe-S] cluster scaffold protein + 2 Hydrogen sulfide + 4 Fe2+ + 2 L-Methionine + 2 5'-Deoxyadenosine + 2 Oxidized [2Fe-2S] ferredoxin (R12424, EC 2.8.1.8). Catalysed by lipoyl synthase: AFK65_05750.

UDP-L-FucNAc biosynthesis, UDP-GlcNAc => UDP-L-FucNAc (module M00923, complete in this genome):
(1) UDP-N-acetyl-alpha-D-glucosamine <=> UDP-2-acetamido-2,6-dideoxy-beta-L-arabino-hexos-4-ulose. UDP-N-acetyl-alpha-D-glucosamine <=> UDP-2-acetamido-2,6-dideoxy-beta-L-arabino-hexos-4-ulose + H2O (R09697, EC 4.2.1.115). Catalysed by UDP-N-acetylglucosamine 4,6-dehydratase: AFK65_12845.
(2) UDP-2-acetamido-2,6-dideoxy-beta-L-arabino-hexos-4-ulose <=> UDP-2-acetamido-2,6-dideoxy-beta-L-lyxo-4-hexulose (R12553, EC 1.1.1.367). Catalysed by UDP-2-acetamido-2,6-beta-L-arabino-hexul-4-ose reductase: AFK65_12840.
(3) UDP-2-acetamido-2,6-dideoxy-beta-L-lyxo-4-hexulose <=> UDP-2-acetamido-2,6-dideoxy-beta-L-talose. UDP-2-acetamido-2,6-dideoxy-beta-L-lyxo-4-hexulose + NADPH + H+ <=> UDP-2-acetamido-2,6-dideoxy-beta-L-talose + NADP+ (R12552, EC 1.1.1.367). Catalysed by UDP-2-acetamido-2,6-beta-L-arabino-hexul-4-ose reductase: AFK65_12840.
(4) UDP-2-acetamido-2,6-dideoxy-beta-L-talose <=> UDP-N-acetyl-beta-L-fucosamine (R10676, EC 5.1.3.28). Catalysed by UDP-N-acetyl-L-fucosamine synthase: AFK65_12835.

Thiamine salvage pathway, HMP/HET => TMP (module M00899, complete in this genome):
(1) 5-(2-Hydroxyethyl)-4-methylthiazole <=> 4-Methyl-5-(2-phosphooxyethyl)thiazole. ATP + 5-(2-Hydroxyethyl)-4-methylthiazole <=> ADP + 4-Methyl-5-(2-phosphooxyethyl)thiazole (R04448, EC 2.7.1.50). Catalysed by hydroxyethylthiazole kinase: AFK65_13065.
(2) New starting compound: 4-Amino-5-hydroxymethyl-2-methylpyrimidine <=> 4-Amino-2-methyl-5-(phosphooxymethyl)pyrimidine. ATP + 4-Amino-5-hydroxymethyl-2-methylpyrimidine <=> ADP + 4-Amino-2-methyl-5-(phosphooxymethyl)pyrimidine (R03471, EC 2.7.1.49). Catalysed by hydroxymethylpyrimidine/phosphomethylpyrimidine kinase: AFK65_13060.
(3) 4-Amino-2-methyl-5-(phosphooxymethyl)pyrimidine <=> 4-Amino-5-hydroxymethyl-2-methylpyrimidine diphosphate. Reaction R04509 (AFK65_13060), as in step 7 of module M00127.
(4) 4-Amino-5-hydroxymethyl-2-methylpyrimidine diphosphate + 4-Methyl-5-(2-phosphooxyethyl)thiazole <=> Thiamin monophosphate. 4-Amino-5-hydroxymethyl-2-methylpyrimidine diphosphate + 4-Methyl-5-(2-phosphooxyethyl)thiazole <=> Diphosphate + Thiamin monophosphate (R03223, EC 2.5.1.3). Catalysed by thiamine-phosphate pyrophosphorylase: AFK65_01645.

dTDP-D-Fuc4NAc biosynthesis, Glc-1P => dTDP-D-Fuc4NAc (module M01025, complete in this genome):
(1) D-Glucose 1-phosphate <=> dTDP-glucose. dTTP + D-Glucose 1-phosphate <=> Diphosphate + dTDP-glucose (R02328, EC 2.7.7.24). Catalysed by glucose-1-phosphate thymidylyltransferase: AFK65_00935.
(2) dTDP-glucose <=> dTDP-4-oxo-6-deoxy-D-glucose. dTDP-glucose <=> dTDP-4-oxo-6-deoxy-D-glucose + H2O (R06513, EC 4.2.1.46). Catalysed by dTDP-glucose 4,6-dehydratase: AFK65_00930.
(3) dTDP-4-oxo-6-deoxy-D-glucose <=> dTDP-4-amino-4,6-dideoxy-D-galactose. dTDP-4-amino-4,6-dideoxy-D-galactose + 2-Oxoglutarate <=> dTDP-4-oxo-6-deoxy-D-glucose + L-Glutamate (R04438, EC 2.6.1.59). Catalysed by dTDP-4-amino-4,6-dideoxygalactose transaminase: AFK65_00945.
(4) dTDP-4-amino-4,6-dideoxy-D-galactose <=> dTDP-4-acetamido-4,6-dideoxy-alpha-D-galactose. Acetyl-CoA + dTDP-4-amino-4,6-dideoxy-D-galactose <=> CoA + dTDP-4-acetamido-4,6-dideoxy-alpha-D-galactose (R10142, EC 2.3.1.210). Catalysed by dTDP-4-amino-4,6-dideoxy-D-galactose acyltransferase: AFK65_00940.

Serine biosynthesis, glycerate-3P => serine (module M00020, complete in this genome):
(1) 3-Phospho-D-glycerate <=> 3-Phosphonooxypyruvate. 3-Phospho-D-glycerate + NAD+ <=> 3-Phosphonooxypyruvate + NADH + H+ (R01513, EC 1.1.1.95). Catalysed by D-3-phosphoglycerate dehydrogenase / 2-oxoglutarate reductase: AFK65_16015.
(2) 3-Phosphonooxypyruvate <=> O-Phospho-L-serine. O-Phospho-L-serine + 2-Oxoglutarate <=> 3-Phosphonooxypyruvate + L-Glutamate (R04173, EC 2.6.1.52). Catalysed by phosphoserine aminotransferase: AFK65_06980.
(3) O-Phospho-L-serine <=> L-Serine. O-Phospho-L-serine + H2O <=> L-Serine + Orthophosphate (R00582, EC 3.1.3.3). Catalysed by phosphoserine phosphatase: serB (AFK65_03095).

Phenylalanine biosynthesis, chorismate => phenylpyruvate => phenylalanine (module M00024, complete in this genome):
(1) Chorismate <=> Prephenate (R01715, EC 5.4.99.5). Catalysed by chorismate mutase / prephenate dehydratase: pheA (AFK65_15015); chorismate mutase / prephenate dehydrogenase: tyrA (AFK65_15025).
(2) Prephenate <=> Phenylpyruvate. Prephenate <=> Phenylpyruvate + H2O + CO2 (R01373, EC 4.2.1.51). Catalysed by chorismate mutase / prephenate dehydratase: pheA.
(3) Phenylpyruvate <=> L-Phenylalanine. L-Phenylalanine + 2-Oxoglutarate <=> Phenylpyruvate + L-Glutamate (R00694, EC 2.6.1.1, 2.6.1.57, 2.6.1.9). Catalysed by aspartate aminotransferase: AFK65_07095; histidinol-phosphate aminotransferase: AFK65_12785; aromatic-amino-acid transaminase: AFK65_17565.

Tyrosine biosynthesis, chorismate => HPP => tyrosine (module M00025, complete in this genome):
(1) Chorismate <=> Prephenate. Reaction R01715 (pheA, tyrA), as in step 1 of module M00024.
(2) Prephenate <=> 3-(4-Hydroxyphenyl)pyruvate. Prephenate + NAD+ <=> 3-(4-Hydroxyphenyl)pyruvate + CO2 + NADH + H+ (R01728, EC 1.3.1.12). Catalysed by chorismate mutase / prephenate dehydrogenase: tyrA.
(3) 3-(4-Hydroxyphenyl)pyruvate <=> L-Tyrosine. L-Tyrosine + 2-Oxoglutarate <=> 3-(4-Hydroxyphenyl)pyruvate + L-Glutamate (R00734, EC 2.6.1.1, 2.6.1.57, 2.6.1.9). Catalysed by aspartate aminotransferase: AFK65_07095; histidinol-phosphate aminotransferase: AFK65_12785; aromatic-amino-acid transaminase: AFK65_17565.

C10-C20 isoprenoid biosynthesis, bacteria (module M00364, complete in this genome):
(1) Dimethylallyl diphosphate + Isopentenyl diphosphate <=> Geranyl diphosphate. Dimethylallyl diphosphate + Isopentenyl diphosphate <=> Diphosphate + Geranyl diphosphate (R01658, EC 2.5.1.1). Catalysed by farnesyl diphosphate synthase: AFK65_04945; geranylgeranyl diphosphate synthase, type II: AFK65_16510.
(2) Geranyl diphosphate + Isopentenyl diphosphate <=> trans,trans-Farnesyl diphosphate. Geranyl diphosphate + Isopentenyl diphosphate <=> Diphosphate + trans,trans-Farnesyl diphosphate (R02003, EC 2.5.1.10). Catalysed by farnesyl diphosphate synthase: AFK65_04945; geranylgeranyl diphosphate synthase, type II: AFK65_16510.
(3) trans,trans-Farnesyl diphosphate + Isopentenyl diphosphate <=> Geranylgeranyl diphosphate. trans,trans-Farnesyl diphosphate + Isopentenyl diphosphate <=> Diphosphate + Geranylgeranyl diphosphate (R02061, EC 2.5.1.29). Catalysed by geranylgeranyl diphosphate synthase, type II: AFK65_16510.

Proline biosynthesis, glutamate => proline (module M00015, complete in this genome):
(1) L-Glutamate <=> L-Glutamyl 5-phosphate. ATP + L-Glutamate <=> ADP + L-Glutamyl 5-phosphate (R00239, EC 2.7.2.11). Catalysed by glutamate 5-kinase: AFK65_04255.
(2) L-Glutamyl 5-phosphate <=> L-Glutamate 5-semialdehyde. L-Glutamate 5-semialdehyde + Orthophosphate + NADP+ <=> L-Glutamyl 5-phosphate + NADPH + H+ (R03313, EC 1.2.1.41). Catalysed by glutamate-5-semialdehyde dehydrogenase: AFK65_04260.
(3) L-Glutamate 5-semialdehyde <=> (S)-1-Pyrroline-5-carboxylate. L-Glutamate 5-semialdehyde <=> (S)-1-Pyrroline-5-carboxylate + H2O (R03314). Non-enzymatic.
(4) (S)-1-Pyrroline-5-carboxylate <=> L-Proline. L-Proline + NADP+ <=> (S)-1-Pyrroline-5-carboxylate + NADPH + H+ (R01251, EC 1.5.1.2). Catalysed by pyrroline-5-carboxylate reductase: AFK65_04765.

UDP-Glc biosynthesis, Glc => UDP-Glc (module M00549, complete in this genome):
(1) alpha-D-Glucose <=> alpha-D-Glucose 6-phosphate. Reaction R01786 (glk), as in step 1 of module M00001.
(2) alpha-D-Glucose 6-phosphate <=> D-Glucose 1-phosphate. D-Glucose 1-phosphate <=> alpha-D-Glucose 6-phosphate (R00959, EC 5.4.2.2). Catalysed by phosphoglucomutase: AFK65_05990.
(3) D-Glucose 1-phosphate <=> UDP-glucose. UTP + D-Glucose 1-phosphate <=> Diphosphate + UDP-glucose (R00289, EC 2.7.7.9). Catalysed by UTP--glucose-1-phosphate uridylyltransferase: AFK65_11255, AFK65_12865.

Betaine biosynthesis, choline => betaine (module M00555, complete in this genome):
(1) Choline <=> Betaine aldehyde. Choline + Acceptor <=> Betaine aldehyde + Reduced acceptor (R01025, EC 1.1.99.1). Catalysed by choline dehydrogenase: AFK65_08795.
(2) Betaine aldehyde <=> Betaine. Betaine aldehyde + NAD+ + H2O <=> Betaine + NADH + 2 H+ (R02565, EC 1.2.1.8). Catalysed by betaine-aldehyde dehydrogenase: AFK65_08800. Alternatively: Betaine aldehyde + NADP+ + H2O <=> Betaine + NADPH + 2 H+ (R02566, EC 1.2.1.8). Catalysed by betaine-aldehyde dehydrogenase: AFK65_08800.

Assimilatory nitrate reduction, nitrate => ammonia (module M00531, complete in this genome):
(1) Nitrate <=> Nitrite. Nitrite + Acceptor + H2O <=> Nitrate + Reduced acceptor (R00798, EC 1.7.99.-). Catalysed by nitrate reductase / nitrite oxidoreductase, alpha subunit: narZ (AFK65_11330); nitrate reductase / nitrite oxidoreductase, beta subunit: narH (AFK65_11325); assimilatory nitrate reductase catalytic subunit: AFK65_11360; nitrate reductase gamma subunit: narI (AFK65_11315).
(2) Nitrite <=> Ammonia. Ammonia + 3 NAD+ + 2 H2O <=> Nitrite + 3 NADH + 3 H+ (R00787, EC 1.7.1.15, 1.7.1.4). Catalysed by nitrite reductase [NAD(P)H]: AFK65_11365; nitrite reductase (NADH) large subunit: AFK65_18185; nitrite reductase (NADH) small subunit: nirD (AFK65_18190). Alternatively: Ammonia + 3 NADP+ + 2 H2O <=> Nitrite + 3 NADPH + 3 H+ (R00789, EC 1.7.1.4). Catalysed by nitrite reductase [NAD(P)H]: AFK65_11365.

Phosphatidylethanolamine (PE) biosynthesis, PA => PS => PE (module M00093, complete in this genome):
(1) Phosphatidate <=> CDP-diacylglycerol. CTP + Phosphatidate <=> Diphosphate + CDP-diacylglycerol (R01799, EC 2.7.7.41). Catalysed by phosphatidate cytidylyltransferase: cdsA (AFK65_03965).
(2) CDP-diacylglycerol <=> Phosphatidylserine. CDP-diacylglycerol + L-Serine <=> CMP + Phosphatidylserine (R01800, EC 2.7.8.8). Catalysed by CDP-diacylglycerol---serine O-phosphatidyltransferase: pssA (AFK65_14930).
(3) Phosphatidylserine <=> Phosphatidylethanolamine. Phosphatidylserine <=> Phosphatidylethanolamine + CO2 (R02055, EC 4.1.1.65). Catalysed by phosphatidylserine decarboxylase: psd (AFK65_17280).

Arginine biosynthesis, ornithine => arginine (module M00844, complete in this genome):
(1) Carbamoyl phosphate + L-Ornithine <=> L-Citrulline. Carbamoyl phosphate + L-Ornithine <=> Orthophosphate + L-Citrulline (R01398, EC 2.1.3.3). Catalysed by ornithine carbamoyltransferase: AFK65_02535, AFK65_02555.
(2) L-Citrulline + L-Aspartate <=> N-(L-Arginino)succinate. ATP + L-Citrulline + L-Aspartate <=> AMP + Diphosphate + N-(L-Arginino)succinate (R01954, EC 6.3.4.5). Catalysed by argininosuccinate synthase: AFK65_00750.
(3) N-(L-Arginino)succinate <=> L-Arginine + Fumarate. N-(L-Arginino)succinate <=> Fumarate + L-Arginine (R01086, EC 4.3.2.1). Catalysed by argininosuccinate lyase: AFK65_00755.

GDP-Man biosynthesis, Fru-6P => GDP-Man (module M01000, complete in this genome):
(1) D-Fructose 6-phosphate <=> D-Mannose 6-phosphate. D-Mannose 6-phosphate <=> D-Fructose 6-phosphate (R00772, EC 5.3.1.8). Catalysed by mannose-6-phosphate isomerase: AFK65_09115, AFK65_10760.
(2) D-Mannose 6-phosphate <=> D-Mannose 1-phosphate (R01818, EC 5.4.2.8). Catalysed by phosphomannomutase: AFK65_12895.
(3) D-Mannose 1-phosphate <=> GDP-mannose. GTP + D-Mannose 1-phosphate <=> Diphosphate + GDP-mannose (R00885, EC 2.7.7.13). Catalysed by mannose-1-phosphate guanylyltransferase: cpsB (AFK65_12900).

Cysteine biosynthesis, serine => cysteine (module M00021, complete in this genome):
(1) L-Serine <=> O-Acetyl-L-serine. L-Serine + Acetyl-CoA <=> O-Acetyl-L-serine + CoA (R00586, EC 2.3.1.30). Catalysed by serine O-acetyltransferase: cysE (AFK65_19265).
(2) O-Acetyl-L-serine + Hydrogen sulfide <=> L-Cysteine. O-Acetyl-L-serine + Hydrogen sulfide <=> L-Cysteine + Acetate (R00897, EC 2.5.1.47). Catalysed by cysteine synthase: AFK65_05100, AFK65_14200.

Cysteine biosynthesis, homocysteine + serine => cysteine (module M00338, complete in this genome):
(1) L-Serine + L-Homocysteine <=> L-Cystathionine. L-Serine + L-Homocysteine <=> L-Cystathionine + H2O (R01290, EC 4.2.1.22). Catalysed by cystathionine beta-synthase: AFK65_05405.
(2) L-Cystathionine <=> L-Cysteine. L-Cystathionine + H2O <=> L-Cysteine + Ammonia + 2-Oxobutanoate (R01001, EC 4.4.1.1). Catalysed by cystathionine gamma-lyase: AFK65_05410.

Glutathione biosynthesis, glutamate => glutathione (module M00118, complete in this genome):
(1) L-Glutamate <=> gamma-L-Glutamyl-L-cysteine. ATP + L-Glutamate + L-Cysteine <=> ADP + Orthophosphate + gamma-L-Glutamyl-L-cysteine (R00894, EC 6.3.2.2). Catalysed by glutamate---cysteine ligase: AFK65_15250; glutamate---cysteine ligase / carboxylate-amine ligase: AFK65_05585.
(2) gamma-L-Glutamyl-L-cysteine <=> Glutathione. ATP + gamma-L-Glutamyl-L-cysteine + Glycine <=> ADP + Orthophosphate + Glutathione (R00497, EC 6.3.2.3). Catalysed by glutathione synthase: AFK65_16110.

Phosphate acetyltransferase-acetate kinase pathway, acetyl-CoA => acetate (module M00579, complete in this genome):
(1) Acetyl-CoA <=> Acetyl phosphate. Acetyl-CoA + Orthophosphate <=> CoA + Acetyl phosphate (R00230, EC 2.3.1.8). Catalysed by phosphate acetyltransferase: AFK65_13750.
(2) Acetyl phosphate <=> Acetate. ATP + Acetate <=> ADP + Acetyl phosphate (R00315, EC 2.7.2.1). Catalysed by acetate kinase: AFK65_13745.

Glycogen degradation, glycogen => glucose-6P (module M00855, complete in this genome):
(1) Starch <=> D-Glucose 1-phosphate. Starch + Orthophosphate <=> Amylose + D-Glucose 1-phosphate (R02111, EC 2.4.1.1). Catalysed by glycogen phosphorylase: AFK65_18395, AFK65_18435; 4-alpha-glucanotransferase: malQ (AFK65_18390); glycogen debranching enzyme: AFK65_18450.
(2) D-Glucose 1-phosphate <=> D-Glucose 6-phosphate (R08639, EC 5.4.2.2). Catalysed by phosphoglucomutase: AFK65_05990.

Proline degradation, proline => glutamate (module M00970, complete in this genome):
(1) L-Proline <=> (S)-1-Pyrroline-5-carboxylate. L-Proline + Quinone <=> (S)-1-Pyrroline-5-carboxylate + Hydroquinone (R01253, EC 1.5.5.2). Catalysed by RHH-type transcriptional regulator, proline utilization regulon repressor / proline dehydrogenase / delta 1-pyrroline-5-carboxylate dehydrogenase: putA (AFK65_07355).
(2) (S)-1-Pyrroline-5-carboxylate <=> L-Glutamate 5-semialdehyde. L-Glutamate 5-semialdehyde <=> (S)-1-Pyrroline-5-carboxylate + H2O (R03314). Non-enzymatic.
(3) L-Glutamate 5-semialdehyde <=> L-Glutamate. L-Glutamate 5-semialdehyde + NADP+ + H2O <=> L-Glutamate + NADPH + H+ (R13148, EC 1.2.1.88). Catalysed by RHH-type transcriptional regulator, proline utilization regulon repressor / proline dehydrogenase / delta 1-pyrroline-5-carboxylate dehydrogenase: putA.

GDP-L-Fuc biosynthesis, GDP-Man => GDP-L-Fuc (module M01016, complete in this genome):
(1) GDP-mannose <=> GDP-4-dehydro-6-deoxy-D-mannose. GDP-mannose <=> GDP-4-dehydro-6-deoxy-D-mannose + H2O (R00888, EC 4.2.1.47). Catalysed by GDPmannose 4,6-dehydratase: AFK65_12920.
(2) GDP-4-dehydro-6-deoxy-D-mannose <=> GDP-L-fucose. GDP-L-fucose + NADP+ <=> GDP-4-dehydro-6-deoxy-D-mannose + NADPH + H+ (R05692, EC 1.1.1.271). Catalysed by GDP-L-fucose synthase: AFK65_12915.

UDP-GlcA/GalA biosynthesis, UDP-Glc => UDP-GlcA => UDP-GalA (module M00999, complete in this genome):
(1) UDP-glucose <=> UDP-glucuronate. UDP-glucose + H2O + 2 NAD+ <=> UDP-glucuronate + 2 NADH + 2 H+ (R00286, EC 1.1.1.22). Catalysed by UDPglucose 6-dehydrogenase: AFK65_11250.
(2) UDP-glucuronate <=> UDP-D-galacturonate (R01385, EC 5.1.3.6). Catalysed by UDP-glucuronate 4-epimerase: AFK65_11245.

UDP-ManNAcA biosynthesis, UDP-GlcNAc => UDP-ManNAcA (module M01014, complete in this genome):
(1) UDP-N-acetyl-alpha-D-glucosamine <=> UDP-N-acetyl-D-mannosamine (R00420, EC 5.1.3.14). Catalysed by UDP-N-acetylglucosamine 2-epimerase (non-hydrolysing): AFK65_00920.
(2) UDP-N-acetyl-D-mannosamine <=> UDP-N-acetyl-D-mannosaminouronate. UDP-N-acetyl-D-mannosamine + 2 NAD+ + H2O <=> UDP-N-acetyl-D-mannosaminouronate + 2 NADH + 2 H+ (R03317, EC 1.1.1.336). Catalysed by UDP-N-acetyl-D-mannosaminuronic acid dehydrogenase: wecC (AFK65_00925).

Reductive citrate cycle (Arnon-Buchanan cycle) (module M00173, partly present):
(1) Acetyl-CoA <=> Pyruvate. Reaction R01196 (AFK65_10735), as in the alternative to steps 1-3 of module M00307. Alternatively: Reaction R10866 (AFK65_10735), as in the alternative to steps 1-3 of module M00307.
(2) Pyruvate <=> Phosphoenolpyruvate. ATP + Pyruvate + H2O <=> AMP + Phosphoenolpyruvate + Orthophosphate (R00199, EC 2.7.9.2). Catalysed by pyruvate, water dikinase: AFK65_08495.
(3) Phosphoenolpyruvate <=> Oxaloacetate. Orthophosphate + Oxaloacetate <=> H2O + Phosphoenolpyruvate + CO2 (R00345, EC 4.1.1.31). Catalysed by phosphoenolpyruvate carboxylase: AFK65_00730.
(4) Oxaloacetate <=> (S)-Malate. Reaction R00342 (AFK65_01920), as in step 10 of module M00009.
(5) (S)-Malate <=> Fumarate. Reaction R01082 (AFK65_09120, fumC), as in step 9 of module M00009.
(6) Fumarate <=> Succinate. Reaction R02164 (sdhA, sdhB, sdhC, sdhD, AFK65_17295, AFK65_17300, AFK65_17305, AFK65_17310), as in step 8 of module M00009.
(7) Succinate <=> Succinyl-CoA. Reaction R00405 (AFK65_06130, sucC), as in step 7 of module M00009.
(8) Succinyl-CoA <=> 2-Oxoglutarate. Reaction R01197.
(9) 2-Oxoglutarate <=> Isocitrate. Reaction R00267 (AFK65_07930), as in step 3 of module M00009.
(10) Isocitrate <=> cis-Aconitate. Reaction R01900 (AFK65_11055, AFK65_03735), as in step 2 of module M00009.
(11) cis-Aconitate <=> Citrate. Reaction R01325 (AFK65_11055, AFK65_03735), as in step 2 of module M00009.
(12) Citrate <=> (3S)-Citryl-CoA. Reaction R01322.
(13) (3S)-Citryl-CoA <=> Oxaloacetate + Acetyl-CoA. Reaction R00354.

Methylcitrate cycle (module M00982, partly present):
(1) Oxaloacetate + Propanoyl-CoA <=> 2-Methylcitrate. Reaction R00931.
(2) 2-Methylcitrate <=> 2-Methyl-trans-aconitate. Reaction R11263.
(3) 2-Methyl-trans-aconitate <=> (Z)-But-2-ene-1,2,3-tricarboxylate. Reaction R11264.
(4) (Z)-But-2-ene-1,2,3-tricarboxylate <=> (2S,3R)-3-Hydroxybutane-1,2,3-tricarboxylate. (2S,3R)-3-Hydroxybutane-1,2,3-tricarboxylate <=> (Z)-But-2-ene-1,2,3-tricarboxylate + H2O (R04425, EC 4.2.1.99). Catalysed by aconitate hydratase 2 / 2-methylisocitrate dehydratase: AFK65_03735.
(5) (2S,3R)-3-Hydroxybutane-1,2,3-tricarboxylate <=> Succinate. (2S,3R)-3-Hydroxybutane-1,2,3-tricarboxylate <=> Pyruvate + Succinate (R00409, EC 4.1.3.30). Catalysed by isocitrate/methylisocitrate lyase: AFK65_17785.
(6) Succinate <=> Fumarate. Reaction R02164 (sdhA, sdhB, sdhC, sdhD, AFK65_17295, AFK65_17300, AFK65_17305, AFK65_17310), as in step 8 of module M00009.
(7) Fumarate <=> (S)-Malate. Reaction R01082 (AFK65_09120, fumC), as in step 9 of module M00009.
(8) (S)-Malate <=> Oxaloacetate. Reaction R00342 (AFK65_01920), as in step 10 of module M00009. Alternatively: Reaction R00361 (AFK65_00705), as in step 10 of module M00009.

Lysine degradation, bacteria, L-lysine => succinate (module M00956, partly present):
(1) L-Lysine <=> Cadaverine. L-Lysine <=> Cadaverine + CO2 (R00462, EC 4.1.1.18). Catalysed by lysine decarboxylase: AFK65_04025.
(2) Cadaverine <=> 5-Aminopentanal. Cadaverine + 2-Oxoglutarate <=> 5-Aminopentanal + L-Glutamate (R12214, EC 2.6.1.82). Catalysed by putrescine aminotransferase: AFK65_02475.
(3) 5-Aminopentanal <=> 5-Aminopentanoate. 5-Aminopentanal + NAD+ + H2O <=> 5-Aminopentanoate + NADH + H+ (R12215, EC 1.2.1.19). Catalysed by aminobutyraldehyde dehydrogenase: AFK65_09290.
(4) 5-Aminopentanoate <=> 5-Oxopentanoate. 5-Aminopentanoate + 2-Oxoglutarate <=> 5-Oxopentanoate + L-Glutamate (R02274, EC 2.6.1.48). Catalysed by 4-aminobutyrate aminotransferase / (S)-3-amino-2-methylpropionate transaminase / 5-aminovalerate transaminase: AFK65_12760.
(5) 5-Oxopentanoate <=> Glutarate. 5-Oxopentanoate + NAD+ + H2O <=> Glutarate + NADH + H+ (R02401, EC 1.2.1.20). Catalysed by succinate-semialdehyde dehydrogenase / glutarate-semialdehyde dehydrogenase: gabD (AFK65_01895).
(6) Glutarate + 2-Oxoglutarate <=> (S)-2-Hydroxyglutarate + Succinate. Reaction R12216.
(7) (S)-2-Hydroxyglutarate <=> 2-Oxoglutarate. Reaction R12217.

Cysteine biosynthesis, methionine => cysteine (module M00609, partly present):
(1) L-Methionine <=> S-Adenosyl-L-methionine. Reaction R00177 (AFK65_16085), as in step 1 of module M00034.
(2) S-Adenosyl-L-methionine <=> S-Adenosyl-L-homocysteine. Reaction R10404.
(3) S-Adenosyl-L-homocysteine <=> S-Ribosyl-L-homocysteine. S-Adenosyl-L-homocysteine + H2O <=> S-Ribosyl-L-homocysteine + Adenine (R00194, EC 3.2.2.9). Catalysed by adenosylhomocysteine nucleosidase: AFK65_03900.
(4) S-Ribosyl-L-homocysteine <=> L-Homocysteine. S-Ribosyl-L-homocysteine <=> (S)-4,5-Dihydroxypentane-2,3-dione + L-Homocysteine (R01291, EC 4.4.1.21). Catalysed by S-ribosylhomocysteine lyase: AFK65_15245.
(5) L-Homocysteine <=> L-Cystathionine. Reaction R10305.
(6) L-Cystathionine <=> L-Cysteine. Reaction R01001 (AFK65_05410), as in step 2 of module M00338.

GABA (gamma-Aminobutyrate) shunt (module M00027, partly present):
(1) L-Glutamate <=> 4-Aminobutanoate. Reaction R00261.
(2) 4-Aminobutanoate <=> Succinate semialdehyde. 4-Aminobutanoate + 2-Oxoglutarate <=> Succinate semialdehyde + L-Glutamate (R01648, EC 2.6.1.19). Catalysed by 4-aminobutyrate aminotransferase: AFK65_18595; 4-aminobutyrate aminotransferase / (S)-3-amino-2-methylpropionate transaminase / 5-aminovalerate transaminase: AFK65_12760.
(3) Succinate semialdehyde <=> Succinate. Succinate semialdehyde + NAD+ + H2O <=> Succinate + NADH + H+ (R00713, EC 1.2.1.16, 1.2.1.24). Catalysed by succinate-semialdehyde dehydrogenase / glutarate-semialdehyde dehydrogenase: gabD; succinate-semialdehyde dehydrogenase: AFK65_10230. Alternatively: Succinate semialdehyde + NADP+ + H2O <=> Succinate + NADPH + H+ (R00714, EC 1.2.1.16, 1.2.1.79). Catalysed by succinate-semialdehyde dehydrogenase / glutarate-semialdehyde dehydrogenase: gabD; succinate-semialdehyde dehydrogenase: AFK65_10230.

C1-unit interconversion, prokaryotes (module M00140, partly present):
(1) Tetrahydrofolate <=> 5,10-Methylenetetrahydrofolate. 5,10-Methylenetetrahydrofolate + Glycine + H2O <=> Tetrahydrofolate + L-Serine (R00945, EC 2.1.2.1). Catalysed by glycine hydroxymethyltransferase: AFK65_14760.
(2) 5,10-Methylenetetrahydrofolate <=> 5,10-Methenyltetrahydrofolate. 5,10-Methylenetetrahydrofolate + NADP+ <=> 5,10-Methenyltetrahydrofolate + NADPH (R01220, EC 1.5.1.5). Catalysed by methylenetetrahydrofolate dehydrogenase (NADP+) / methenyltetrahydrofolate cyclohydrolase: AFK65_05485.
(3) 5,10-Methenyltetrahydrofolate <=> 10-Formyltetrahydrofolate. 5,10-Methenyltetrahydrofolate + H2O <=> 10-Formyltetrahydrofolate + H+ (R01655, EC 3.5.4.9). Catalysed by methylenetetrahydrofolate dehydrogenase (NADP+) / methenyltetrahydrofolate cyclohydrolase: AFK65_05485.
(4) 10-Formyltetrahydrofolate <=> Tetrahydrofolate. Reaction R00943.

Isoleucine biosynthesis, pyruvate => 2-oxobutanoate (module M00535, partly present):
(1) Pyruvate <=> (R)-2-Methylmalate. Reaction R07399.
(2) (R)-2-Methylmalate <=> 2-Methylmaleate. (R)-2-Methylmalate <=> 2-Methylmaleate + H2O (R03896, EC 4.2.1.35). Catalysed by 3-isopropylmalate/(R)-2-methylmalate dehydratase large subunit: AFK65_03510; 3-isopropylmalate/(R)-2-methylmalate dehydratase small subunit: leuD.
(3) 2-Methylmaleate <=> D-erythro-3-Methylmalate. 2-Methylmaleate + H2O <=> D-erythro-3-Methylmalate (R03898, EC 4.2.1.35). Catalysed by 3-isopropylmalate/(R)-2-methylmalate dehydratase large subunit: AFK65_03510; 3-isopropylmalate/(R)-2-methylmalate dehydratase small subunit: leuD.
(4) D-erythro-3-Methylmalate <=> 2-Oxobutanoate. 2-Oxobutanoate + CO2 + NADH + H+ <=> D-erythro-3-Methylmalate + NAD+ (R00994, EC 1.1.1.85). Catalysed by 3-isopropylmalate dehydrogenase: AFK65_03515.

Guanine ribonucleotide degradation, GMP => Urate (module M00959, partly present):
(1) GMP <=> Guanosine. GMP + H2O <=> Guanosine + Orthophosphate (R01227, EC 3.1.3.5, 3.1.3.-). Catalysed by 5'-nucleotidase: AFK65_05915; 5'/3'-nucleotidase: surE; 5'-nucleotidase / UDP-sugar diphosphatase: ushA; GMP/IMP 5'-nucleotidase: AFK65_18305.
(2) Guanosine <=> Guanine. Guanosine + Orthophosphate <=> Guanine + alpha-D-Ribose 1-phosphate (R02147, EC 2.4.2.1). Catalysed by purine-nucleoside phosphorylase: deoD; purine-nucleoside/S-methyl-5'-thioadenosine phosphorylase / adenosine deaminase: AFK65_14990; purine/pyrimidine-nucleoside phosphorylase: AFK65_04805.
(3) Guanine <=> Xanthine. Reaction R01676.
(4) Xanthine <=> Urate. Reaction R02103 (AFK65_19145, AFK65_19150, AFK65_19155), as in step 7 of module M00958.

GDP-DDmanHep biosynthesis, sedoheptulose-7P => GDP-DDmanHep (module M01028, partly present):
(1) Sedoheptulose 7-phosphate <=> D-glycero-alpha-D-manno-Heptose 7-phosphate (R09769, EC 5.3.1.28). Catalysed by D-sedoheptulose 7-phosphate isomerase: gmhA.
(2) D-glycero-alpha-D-manno-Heptose 7-phosphate <=> D-glycero-alpha-D-manno-Heptose 1,7-bisphosphate. Reaction R09770.
(3) D-glycero-alpha-D-manno-Heptose 1,7-bisphosphate <=> D-glycero-alpha-D-manno-Heptose 1-phosphate. D-glycero-alpha-D-manno-Heptose 1,7-bisphosphate + H2O <=> D-glycero-alpha-D-manno-Heptose 1-phosphate + Orthophosphate (R09771, EC 3.1.3.83). Catalysed by D-glycero-D-manno-heptose 1,7-bisphosphate phosphatase: AFK65_04100.
(4) D-glycero-alpha-D-manno-Heptose 1-phosphate <=> GDP-D-glycero-alpha-D-manno-heptose. Reaction R09772.

Zeaxanthin biosynthesis, lycopene => beta-carotene => zeaxanthin (module M01045, partly present):
(1) Lycopene <=> gamma-Carotene (R05341, EC 5.5.1.19). Catalysed by lycopene beta-cyclase: AFK65_16525.
(2) gamma-Carotene <=> beta-Carotene (R03824, EC 5.5.1.19). Catalysed by lycopene beta-cyclase: AFK65_16525.
(3) beta-Carotene => beta-Cryptoxanthin. Reaction R07558.
(4) beta-Cryptoxanthin => Zeaxanthin. Reaction R07559.

Further reactions:
- 3-Hydroxypropionyl-CoA <=> Propenoyl-CoA. 3-Hydroxypropionyl-CoA <=> Propenoyl-CoA + H2O (R03045, EC 4.2.1.17). Catalysed by 3-hydroxyacyl-CoA dehydrogenase / enoyl-CoA hydratase / 3-hydroxybutyryl-CoA epimerase: fadJ; 3-hydroxyacyl-CoA dehydrogenase / enoyl-CoA hydratase / 3-hydroxybutyryl-CoA epimerase / enoyl-CoA isomerase: fadB.
- Propenoyl-CoA <=> Propanoyl-CoA. Propanoyl-CoA + NADP+ <=> Propenoyl-CoA + NADPH + H+ (R00919, EC 1.3.1.-). Catalysed by acrylyl-CoA reductase (NADPH): AFK65_01830.
- 2-Hydroxymuconate <=> gamma-Oxalocrotonate (R03966, EC 5.3.2.6). Catalysed by 4-oxalocrotonate tautomerase: AFK65_09930.
- Acetaldehyde <=> Acetyl-CoA. Acetaldehyde + CoA + NAD+ <=> Acetyl-CoA + NADH + H+ (R00228, EC 1.2.1.10). Catalysed by acetaldehyde dehydrogenase / alcohol dehydrogenase: AFK65_11230.
- 2-Hydroxy-5-methyl-cis,cis-muconate <=> 2-Oxo-5-methyl-cis-muconate (R05389, EC 5.3.2.6). Catalysed by 4-oxalocrotonate tautomerase: AFK65_09930.
- 3-Oxo-OPC8-CoA <=> OPC6-CoA. OPC6-CoA + Acetyl-CoA <=> CoA + 3-Oxo-OPC8-CoA (R07891, EC 2.3.1.16). Catalysed by acetyl-CoA acyltransferase: fadA, fadI.
- 3-Oxo-OPC6-CoA <=> OPC4-CoA. OPC4-CoA + Acetyl-CoA <=> CoA + 3-Oxo-OPC6-CoA (R07895, EC 2.3.1.16). Catalysed by acetyl-CoA acyltransferase: fadA, fadI.
- 3-Oxo-OPC4-CoA <=> (+)-7-Isojasmonic acid CoA. (+)-7-Isojasmonic acid CoA + Acetyl-CoA <=> CoA + 3-Oxo-OPC4-CoA (R07899, EC 2.3.1.16). Catalysed by acetyl-CoA acyltransferase: fadA, fadI.
- 2-Oxoglutarate <=> L-Glutamate. L-Glutamate + NADP+ + H2O <=> 2-Oxoglutarate + Ammonia + NADPH + H+ (R00248, EC 1.4.1.13). Catalysed by glutamate synthase (NADPH) large chain: gltB (AFK65_01975); glutamate synthase (NADPH) small chain: AFK65_01970.
- D-Erythrose 4-phosphate + Glycerone phosphate <=> Sedoheptulose 1,7-bisphosphate. Sedoheptulose 1,7-bisphosphate <=> Glycerone phosphate + D-Erythrose 4-phosphate (R01829, EC 4.1.2.13). Catalysed by fructose-bisphosphate aldolase, class II: AFK65_16045; fructose-bisphosphate aldolase, class I: AFK65_13055.
- trans-Anhydromevalonate 5-phosphate <=> Isopentenyl phosphate. trans-Anhydromevalonate 5-phosphate <=> Isopentenyl phosphate + CO2 (R12895, EC 4.1.1.126). Catalysed by flavin prenyltransferase: AFK65_13830, AFK65_15375.
- L-Lysine <=> D-Lysine (R00460, EC 5.1.1.10). Catalysed by amino-acid racemase: AFK65_15790.
- 2-Oxoadipate <=> (R)-2-Hydroxyglutarate. 2-Oxoadipate + Oxygen <=> (R)-2-Hydroxyglutarate + CO2 (R13011, EC 1.13.11.93). Catalysed by 2-oxoadipate dioxygenase/decarboxylase: AFK65_10580.
- (R)-2-Hydroxyglutarate <=> 2-Oxoglutarate (R13036, EC 1.1.-.-). Catalysed by (R)-2-hydroxyglutarate dehydrogenase: AFK65_08515.
- Hydroxypyruvate <=> D-Glycerate. D-Glycerate + NAD+ <=> Hydroxypyruvate + NADH + H+ (R01388, EC 1.1.1.81). Catalysed by glyoxylate/hydroxypyruvate/2-ketogluconate reductase: AFK65_18980; glyoxylate/hydroxypyruvate reductase: ghrA (AFK65_07430).
- D-Glycerate <=> 2-Phospho-D-glycerate. D-Glycerate + ATP <=> 2-Phospho-D-glycerate + ADP (R08572, EC 2.7.1.165). Catalysed by glycerate 2-kinase: AFK65_05300.
